2015_07_29_model (marichards/methanococcus): Coenzyme F430 Biosynthesis
Organism: an organism or community that the file does not name
5 reactions.

reaction | equation | compartment | EC | gene rule | PMID
coenzyme F430 precursor synthase 1 (aminase) | 2 H2O + 2 ATP + 2 L-Glutamine + Precorrin_2 + Ni2 ⇌ 4 H + 2 Phosphate + 2 ADP + 2 L-Glutamate + Pyrrochorphinate | cytosol | - | - | -
coenzyme F430 precursor synthase 2 (reduction) | 2 H + NADH + Pyrrochorphinate ⇌ NAD + Dihydrocorphinate | cytosol | - | - | -
coenzyme F430 precursor synthase 3 (reduction) | H + NADH + Dihydrocorphinate ⇌ NAD + Tetrahydrocorphinate | cytosol | - | - | -
coenzyme F430 precursor synthase 4 (cyclization) | Tetrahydrocorphinate ⇌ 15_17-seco-F430-17-acid | cytosol | - | - | -
coenzyme F430 precursor synthase 5 (cyclization) | H + 15_17-seco-F430-17-acid ⇌ H2O + Factor_430 | cytosol | - | - | -